One subsystem of Path2Models BMID000000141290, a genome-scale metabolic model of Ralstonia pickettii (strain 12D): 4 reactions and 10 genes.
The model assigns no subsystems; reactions are grouped by the KEGG pathway of their KEGG reaction, so a group may be only a fragment of its pathway. Arrows are two-way because the pipeline did not curate directions.

reaction | equation | compartment | EC | gene rule | PMID
dTDP-6-deoxy-L-talose:NADP+ 4-oxidoreductase | H(+) + dTDP-4-dehydro-6-deoxy-L-mannose(2-) + NADPH ⇌ NADP(+) + dTDP-6-deoxy-beta-L-mannose | intracellular | 1.1.1.133, 1.1.1.134 | Rpic12D_0575 or MetaCyc_GH9Y_578_MONOMER | -
dTDP-4-dehydro-6-deoxy-D-glucose 3,5-epimerase | dTDP-4-dehydro-6-deoxy-L-mannose(2-) ⇌ dTDP-4-dehydro-6-deoxy-alpha-D-glucose | intracellular | 5.1.3.13 | Rpic12D_0576 or Rpic12D_3659 or MetaCyc_GH9Y_3721_MONOMER or MetaCyc_GH9Y_579_MONOMER | -
dTDPglucose 4,6-hydro-lyase | H2O + dTDP-4-dehydro-6-deoxy-alpha-D-glucose ⇌ dTDP-alpha-D-glucose | intracellular | 4.2.1.46 | Rpic12D_0574 or Rpic12D_0579 or Rpic12D_3811 or MetaCyc_GH9Y_577_MONOMER | -
dTTP:alpha-D-glucose-1-phosphate thymidylyltransferase | H(+) + diphosphate(3-) + dTDP-alpha-D-glucose ⇌ H(+) + dTTP(3-) + alpha-D-glucose 1-phosphate(2-) | intracellular | 2.7.7.24, 2.7.7.33 | - | -

Genes: Rpic12D_0575, MetaCyc_GH9Y_578_MONOMER, Rpic12D_0576, Rpic12D_3659, MetaCyc_GH9Y_3721_MONOMER, MetaCyc_GH9Y_579_MONOMER, Rpic12D_0574, Rpic12D_0579, Rpic12D_3811, MetaCyc_GH9Y_577_MONOMER

Subsystem: Polyketide sugar unit biosynthesis